A KEGG organism pathway
Organism: Streptomyces aurantiacus (Prokaryotes > Bacteria > Actinomycetota > Streptomyces) (part 3 of 10)
Derived from the reference map by orthology, which does not show that the pathway is active here.

Reaction sequence 27
(4) L-2,4-Diaminobutanoate <=> N(gamma)-Acetyldiaminobutyrate. L-2,4-Diaminobutanoate + Acetyl-CoA <=> N(gamma)-Acetyldiaminobutyrate + CoA (R06978, EC 2.3.1.178). Catalysed by L-2,4-diaminobutyric acid acetyltransferase: ectA (GCM10017557_63890).
(5) N(gamma)-Acetyldiaminobutyrate <=> Ectoine. N(gamma)-Acetyldiaminobutyrate <=> H2O + Ectoine (R06979, EC 4.2.1.108). Catalysed by L-ectoine synthase: ectC (GCM10017557_63910).

Reaction sequence 28
(1) L-Aspartate <=> Iminoaspartate. L-Aspartate + Oxygen <=> Iminoaspartate + Hydrogen peroxide (R00481, EC 1.4.3.16). Catalysed by L-aspartate oxidase: nadB (GCM10017557_46730).
(2) Iminoaspartate <=> Quinolinate. Quinolinate + 2 H2O + Orthophosphate <=> Iminoaspartate + Glycerone phosphate (R04292, EC 2.5.1.72). Catalysed by quinolinate synthase: nadA (GCM10017557_60410).
(3) Quinolinate <=> Nicotinate D-ribonucleotide. Nicotinate D-ribonucleotide + Diphosphate + CO2 <=> Quinolinate + 5-Phospho-alpha-D-ribose 1-diphosphate (R03348, EC 2.4.2.19). Catalysed by nicotinate-nucleotide pyrophosphorylase (carboxylating): GCM10017557_46740.
(4) Nicotinate D-ribonucleotide <=> Deamino-NAD+. ATP + Nicotinate D-ribonucleotide <=> Diphosphate + Deamino-NAD+ (R03005, EC 2.7.7.18). Catalysed by nicotinate-nucleotide adenylyltransferase: nadD (GCM10017557_55540).
(5) Deamino-NAD+ <=> NAD+. ATP + Deamino-NAD+ + L-Glutamine + H2O <=> AMP + Diphosphate + NAD+ + L-Glutamate (R00257, EC 6.3.5.1). Catalysed by NAD+ synthase (glutamine-hydrolysing): GCM10017557_59630.

Reaction sequence 29
(1) L-Valine <=> 3-Methyl-2-oxobutanoic acid. Reaction R01214 (ilvE, GCM10017557_67800), as in step 5 of reaction sequence 5.
(2) 3-Methyl-2-oxobutanoic acid <=> 2-Dehydropantoate. 5,10-Methylenetetrahydrofolate + 3-Methyl-2-oxobutanoic acid + H2O <=> Tetrahydrofolate + 2-Dehydropantoate (R01226, EC 2.1.2.11). Catalysed by 3-methyl-2-oxobutanoate hydroxymethyltransferase: panB (GCM10017557_59580).
(3) 2-Dehydropantoate <=> (R)-Pantoate. (R)-Pantoate + NADP+ <=> 2-Dehydropantoate + NADPH + H+ (R02472, EC 1.1.1.169). Catalysed by 2-dehydropantoate 2-reductase: GCM10017557_13450, GCM10017557_17320, GCM10017557_23320.
(4) New starting compound: L-Aspartate <=> beta-Alanine. L-Aspartate <=> beta-Alanine + CO2 (R00489, EC 4.1.1.11, 4.1.1.15). Catalysed by aspartate 1-decarboxylase: panD (GCM10017557_09200); glutamate decarboxylase: GCM10017557_46400.
(5) (R)-Pantoate + beta-Alanine <=> Pantothenate. ATP + (R)-Pantoate + beta-Alanine <=> AMP + Diphosphate + Pantothenate (R02473, EC 6.3.2.1). Catalysed by pantoate--beta-alanine ligase: panC (GCM10017557_46720).

Reaction sequence 30
(1) Pantothenate <=> D-4'-Phosphopantothenate. ATP + Pantothenate <=> ADP + D-4'-Phosphopantothenate (R03018, EC 2.7.1.33). Catalysed by type I pantothenate kinase: coaA (GCM10017557_49730); type III pantothenate kinase: coaX (GCM10017557_46750).
(2) D-4'-Phosphopantothenate <=> (R)-4'-Phosphopantothenoyl-L-cysteine. CTP + D-4'-Phosphopantothenate + L-Cysteine <=> CMP + Diphosphate + (R)-4'-Phosphopantothenoyl-L-cysteine (R04231, EC 6.3.2.5). Catalysed by phosphopantothenoylcysteine decarboxylase / phosphopantothenate---cysteine ligase: GCM10017557_68470.
(3) (R)-4'-Phosphopantothenoyl-L-cysteine <=> Pantetheine 4'-phosphate. (R)-4'-Phosphopantothenoyl-L-cysteine <=> Pantetheine 4'-phosphate + CO2 (R03269, EC 4.1.1.36). Catalysed by phosphopantothenoylcysteine decarboxylase / phosphopantothenate---cysteine ligase: GCM10017557_68470.
(4) Pantetheine 4'-phosphate <=> Dephospho-CoA. ATP + Pantetheine 4'-phosphate <=> Diphosphate + Dephospho-CoA (R03035, EC 2.7.7.3). Catalysed by pantetheine-phosphate adenylyltransferase: coaD (GCM10017557_22960).
(5) Dephospho-CoA <=> CoA. ATP + Dephospho-CoA <=> ADP + CoA (R00130, EC 2.7.1.24). Catalysed by dephospho-CoA kinase: coaE (GCM10017557_62260).

Reaction sequence 31
(1) Pimeloyl-[acyl-carrier protein] <=> 8-Amino-7-oxononanoate. Pimeloyl-[acyl-carrier protein] + L-Alanine <=> 8-Amino-7-oxononanoate + Acyl-carrier protein + CO2 (R10124, EC 2.3.1.47). Catalysed by 8-amino-7-oxononanoate synthase: GCM10017557_71480, GCM10017557_77520.
(2) New starting compound: Pimeloyl-CoA <=> 8-Amino-7-oxononanoate. Pimeloyl-CoA + L-Alanine <=> 8-Amino-7-oxononanoate + CoA + CO2 (R03210, EC 2.3.1.47). Catalysed by 8-amino-7-oxononanoate synthase: GCM10017557_71480, GCM10017557_77520.
(3) 8-Amino-7-oxononanoate <=> 7,8-Diaminononanoate. S-Adenosyl-L-methionine + 8-Amino-7-oxononanoate <=> S-Adenosyl-4-methylthio-2-oxobutanoate + 7,8-Diaminononanoate (R03231, EC 2.6.1.62). Catalysed by adenosylmethionine---8-amino-7-oxononanoate aminotransferase: bioA (GCM10017557_71460).
(4) 7,8-Diaminononanoate <=> Dethiobiotin. ATP + 7,8-Diaminononanoate + CO2 <=> ADP + Orthophosphate + Dethiobiotin (R03182, EC 6.3.3.3). Catalysed by dethiobiotin synthetase: bioD (GCM10017557_71450).
(5) Dethiobiotin <=> Biotin. Dethiobiotin + Sulfur donor + 2 S-Adenosyl-L-methionine + 2 e- + 2 H+ <=> Biotin + 2 L-Methionine + 2 5'-Deoxyadenosine (R01078, EC 2.8.1.6). Catalysed by biotin synthase: bioB (GCM10017557_71470).

Reaction sequence 32 (genes listed for only part of it)
(1) L-Lysine <=> Cadaverine. L-Lysine <=> Cadaverine + CO2 (R00462, EC 4.1.1.18). Catalysed by lysine decarboxylase: GCM10017557_52960.
(2) Cadaverine <=> N-Hydroxycadaverine. Cadaverine + FADH2 + Oxygen <=> N-Hydroxycadaverine + FAD + H2O (R13598, EC 1.14.13.-). Catalysed by putrescine/cadaverine/1,3-diaminopropane N-hydroxylase: GCM10017557_52950, GCM10017557_62050.
(3) N-Hydroxycadaverine <=> N1-Hydroxy-N1-succinylcadaverine. N-Hydroxycadaverine + Succinyl-CoA <=> N1-Hydroxy-N1-succinylcadaverine + CoA (R13599, EC 2.3.1.-). Catalysed by hydroxycadaverine acyltransferase: GCM10017557_52940.
(4) N1-Hydroxy-N1-succinylcadaverine <=> Desferrioxamine G1. 3 N1-Hydroxy-N1-succinylcadaverine + ATP <=> Desferrioxamine G1 + Diphosphate + AMP + H2O (R13601, EC 6.3.2.-). Catalysed by desferrioxamine E synthetase: GCM10017557_52930.
(5) Desferrioxamine G1 <=> Desferrioxamine E. Desferrioxamine G1 + ATP <=> Desferrioxamine E + Diphosphate + AMP (R13602, EC 2.3.1.-). Catalysed by desferrioxamine E synthetase: GCM10017557_52930.
(6) From the product of step 2: N-Hydroxycadaverine <=> N-Hydroxy-N-acetylcadaverine. N-Hydroxycadaverine + Acetyl-CoA <=> N-Hydroxy-N-acetylcadaverine + CoA (R13600). Catalysed by hydroxycadaverine acyltransferase: GCM10017557_52940.
(7) N-Hydroxy-N-acetylcadaverine + N1-Hydroxy-N1-succinylcadaverine <=> Deferoxamine. Reaction R13603. No gene is listed for this step.

Reaction sequence 33
(1) L-Glutamate <=> 4-Aminobutanoate. L-Glutamate <=> 4-Aminobutanoate + CO2 (R00261, EC 4.1.1.15). Catalysed by glutamate decarboxylase: GCM10017557_46400.
(2) 4-Aminobutanoate <=> Succinate semialdehyde. 4-Aminobutanoate + 2-Oxoglutarate <=> Succinate semialdehyde + L-Glutamate (R01648, EC 2.6.1.19). Catalysed by 4-aminobutyrate aminotransferase: GCM10017557_05950, GCM10017557_14670; 4-aminobutyrate aminotransferase / (S)-3-amino-2-methylpropionate transaminase / 5-aminovalerate transaminase: GCM10017557_22060.
(3) Succinate semialdehyde <=> Succinate. Succinate semialdehyde + NAD+ + H2O <=> Succinate + NADH + H+ (R00713, EC 1.2.1.16). Catalysed by succinate-semialdehyde dehydrogenase / glutarate-semialdehyde dehydrogenase: GCM10017557_03190, GCM10017557_04040, GCM10017557_05940, gabD2 (GCM10017557_31430), gabD1 (GCM10017557_72080). Alternatively: Succinate semialdehyde + NADP+ + H2O <=> Succinate + NADPH + H+ (R00714, EC 1.2.1.16, 1.2.1.79). Catalysed by succinate-semialdehyde dehydrogenase / glutarate-semialdehyde dehydrogenase: GCM10017557_03190, GCM10017557_04040, GCM10017557_05940, gabD2, gabD1.

Reaction sequence 34
(1) IMP <=> N6-(1,2-Dicarboxyethyl)-AMP. GTP + IMP + L-Aspartate <=> GDP + Orthophosphate + N6-(1,2-Dicarboxyethyl)-AMP (R01135, EC 6.3.4.4). Catalysed by adenylosuccinate synthase: purA (GCM10017557_45040).
(2) N6-(1,2-Dicarboxyethyl)-AMP <=> AMP. N6-(1,2-Dicarboxyethyl)-AMP <=> Fumarate + AMP (R01083, EC 4.3.2.2). Catalysed by adenylosuccinate lyase: GCM10017557_71170.
(3) AMP <=> ADP. ATP + AMP <=> 2 ADP (R00127, EC 2.7.4.3). Catalysed by adenylate kinase: adk (GCM10017557_49520).
(4) ADP <=> ATP. ATP + NDP <=> ADP + Nucleoside triphosphate (R00331, EC 2.7.4.6). Catalysed by nucleoside-diphosphate kinase: ndk.

Reaction sequence 35
(1) Sulfate <=> Adenylyl sulfate. ATP + Sulfate <=> Diphosphate + Adenylyl sulfate (R00529, EC 2.7.7.4). Catalysed by sulfate adenylyltransferase subunit 1: GCM10017557_17180, GCM10017557_18740; sulfate adenylyltransferase subunit 2: GCM10017557_17170, GCM10017557_18730.
(2) Adenylyl sulfate <=> 3'-Phosphoadenylyl sulfate. ATP + Adenylyl sulfate <=> ADP + 3'-Phosphoadenylyl sulfate (R00509, EC 2.7.1.25). Catalysed by adenylylsulfate kinase: cysC (GCM10017557_17160), cysC (GCM10017557_18720).
(3) 3'-Phosphoadenylyl sulfate <=> Sulfite. Thioredoxin + 3'-Phosphoadenylyl sulfate <=> Thioredoxin disulfide + Sulfite + Adenosine 3',5'-bisphosphate (R02021, EC 1.8.4.8). Catalysed by phosphoadenosine phosphosulfate reductase: cysH (GCM10017557_17150).
(4) Sulfite <=> Hydrogen sulfide. Hydrogen sulfide + 6 Oxidized ferredoxin + 3 H2O <=> Sulfite + 6 Reduced ferredoxin + 6 H+ (R00859, EC 1.8.7.1). Catalysed by sulfite reductase (ferredoxin): GCM10017557_17130.

Reaction sequence 36
(1) alpha-D-Glucose <=> alpha-D-Glucose 6-phosphate. Reaction R01786 (GCM10017557_14820, GCM10017557_17820, GCM10017557_37760, glkA, GCM10017557_74910), as in step 1 of reaction sequence 7. Alternatively: Reaction R02189 (GCM10017557_28430), as in step 1 of reaction sequence 7.
(2) alpha-D-Glucose 6-phosphate <=> D-Glucose 1-phosphate. D-Glucose 1-phosphate <=> alpha-D-Glucose 6-phosphate (R00959, EC 5.4.2.2). Catalysed by phosphoglucomutase: GCM10017557_80320.
(3) D-Glucose 1-phosphate <=> UDP-glucose. UTP + D-Glucose 1-phosphate <=> Diphosphate + UDP-glucose (R00289, EC 2.7.7.9). Catalysed by UTP--glucose-1-phosphate uridylyltransferase: GCM10017557_33060.

Reaction sequence 37
(1) Choline <=> Betaine aldehyde. Choline + Oxygen <=> Betaine aldehyde + Hydrogen peroxide (R01022, EC 1.1.3.17). Catalysed by choline oxidase: GCM10017557_69170.
(2) Betaine aldehyde <=> Betaine. Betaine aldehyde + NAD+ + H2O <=> Betaine + NADH + 2 H+ (R02565, EC 1.2.1.8). Catalysed by betaine-aldehyde dehydrogenase: GCM10017557_22150, GCM10017557_22220, GCM10017557_30790. Alternatively: Betaine aldehyde + NADP+ + H2O <=> Betaine + NADPH + 2 H+ (R02566, EC 1.2.1.8). Catalysed by betaine-aldehyde dehydrogenase: GCM10017557_22150, GCM10017557_22220, GCM10017557_30790. Alternatively: Betaine aldehyde + Oxygen + H2O <=> Betaine + Hydrogen peroxide (R08211, EC 1.1.3.17). Catalysed by choline oxidase: GCM10017557_69170.

Reaction sequence 38
(1) Glycine + Lipoylprotein <=> [Protein]-S8-aminomethyldihydrolipoyllysine + CO2 (R03425, EC 1.4.4.2). Catalysed by glycine cleavage system P protein (glycine dehydrogenase): gcvP (GCM10017557_69540).
(2) [Protein]-S8-aminomethyldihydrolipoyllysine + Tetrahydrofolate <=> Dihydrolipoylprotein + 5,10-Methylenetetrahydrofolate + Ammonia (R04125, EC 2.1.2.10). Catalysed by glycine cleavage system T protein (aminomethyltransferase): gcvT (GCM10017557_24120).
(3) Dihydrolipoylprotein <=> Lipoylprotein. Dihydrolipoylprotein + NAD+ <=> Lipoylprotein + NADH + H+ (R03815, EC 1.8.1.4). Catalysed by dihydrolipoyl dehydrogenase: GCM10017557_60220.
(4) From the substrate of step 2: Glycine + Tetrahydrofolate <=> Ammonia + 5,10-Methylenetetrahydrofolate. Glycine + Tetrahydrofolate + NAD+ <=> 5,10-Methylenetetrahydrofolate + Ammonia + CO2 + NADH + H+ (R01221, EC 1.4.1.27). Catalysed by glycine cleavage system P protein (glycine dehydrogenase): gcvP; dihydrolipoyl dehydrogenase: GCM10017557_60220; glycine cleavage system T protein (aminomethyltransferase): gcvT; glycine cleavage system H protein: gcvH (GCM10017557_24130).

Reaction sequence 39
(1) D-Galactose <=> alpha-D-Galactose (R10619, EC 5.1.3.3). Catalysed by aldose 1-epimerase: GCM10017557_44870, GCM10017557_57360.
(2) alpha-D-Galactose <=> alpha-D-Galactose 1-phosphate. ATP + alpha-D-Galactose <=> ADP + alpha-D-Galactose 1-phosphate (R01092, EC 2.7.1.6). Catalysed by galactokinase: galK (GCM10017557_32590).
(3) alpha-D-Galactose 1-phosphate + UDP-glucose <=> UDP-alpha-D-galactose + D-Glucose 1-phosphate. UDP-glucose + alpha-D-Galactose 1-phosphate <=> D-Glucose 1-phosphate + UDP-alpha-D-galactose (R00955, EC 2.7.7.12). Catalysed by UDPglucose--hexose-1-phosphate uridylyltransferase: GCM10017557_32610.
(4) UDP-alpha-D-galactose <=> UDP-glucose. UDP-glucose <=> UDP-alpha-D-galactose (R00291, EC 5.1.3.2). Catalysed by UDP-glucose 4-epimerase: GCM10017557_11520, GCM10017557_32600, GCM10017557_47150, GCM10017557_50620, GCM10017557_81830.

Reaction sequence 40
(1) 3-Methyl-2-oxobutanoic acid + Acetyl-CoA <=> alpha-Isopropylmalate. alpha-Isopropylmalate + CoA <=> Acetyl-CoA + 3-Methyl-2-oxobutanoic acid + H2O (R01213, EC 2.3.3.13). Catalysed by 2-isopropylmalate synthase: GCM10017557_04210, cimA (GCM10017557_23470), leuA (GCM10017557_46020), leuA (GCM10017557_56100).
(2) alpha-Isopropylmalate => (2R,3S)-3-Isopropylmalate. alpha-Isopropylmalate <=> 2-Isopropylmaleate + H2O (R03968, EC 4.2.1.33). Catalysed by 3-isopropylmalate/(R)-2-methylmalate dehydratase large subunit: leuC (GCM10017557_23150); 3-isopropylmalate/(R)-2-methylmalate dehydratase small subunit: leuD (GCM10017557_23140). Then: (2R,3S)-3-Isopropylmalate <=> 2-Isopropylmaleate + H2O (R04001, EC 4.2.1.33). Catalysed by 3-isopropylmalate/(R)-2-methylmalate dehydratase large subunit: leuC; 3-isopropylmalate/(R)-2-methylmalate dehydratase small subunit: leuD.
(3) (2R,3S)-3-Isopropylmalate <=> 4-Methyl-2-oxopentanoate. (2R,3S)-3-Isopropylmalate + NAD+ <=> (2S)-2-Isopropyl-3-oxosuccinate + NADH + H+ (R04426, EC 1.1.1.85). Catalysed by 3-isopropylmalate dehydrogenase: leuB (GCM10017557_23490). Then: 4-Methyl-2-oxopentanoate + CO2 <=> (2S)-2-Isopropyl-3-oxosuccinate (R01652). Non-enzymatic.

Reaction sequence 41
(1) Octanoyl-[acp] <=> [Lipoyl-carrier protein E2]-N6-octanoyl-L-lysine. Octanoyl-[acp] + Lipoyl-carrier protein E2 <=> [Lipoyl-carrier protein E2]-N6-octanoyl-L-lysine + Acyl-carrier protein (R12427, EC 2.3.1.181). Catalysed by lipoyl(octanoyl) transferase: lipB (GCM10017557_60090).
(2) [Lipoyl-carrier protein E2]-N6-octanoyl-L-lysine <=> Enzyme N6-(dihydrolipoyl)lysine. [Lipoyl-carrier protein E2]-N6-octanoyl-L-lysine + [Fe-S] cluster scaffold protein carrying a [4Fe-4S]2+ cluster + 2 S-Adenosyl-L-methionine + 2 Reduced [2Fe-2S] ferredoxin + 8 H+ <=> Enzyme N6-(dihydrolipoyl)lysine + [Fe-S] cluster scaffold protein + 2 Hydrogen sulfide + 4 Fe2+ + 2 L-Methionine + 2 5'-Deoxyadenosine + 2 Oxidized [2Fe-2S] ferredoxin (R12423, EC 2.8.1.8). Catalysed by lipoyl synthase: lipA (GCM10017557_60080).
(3) From the substrate of step 1: Octanoyl-[acp] <=> [Glycine cleavage system H]-N6-octanoyl-L-lysine. Octanoyl-[acp] + Glycine cleavage system H <=> [Glycine cleavage system H]-N6-octanoyl-L-lysine + Acyl-carrier protein (R12428, EC 2.3.1.181). Catalysed by lipoyl(octanoyl) transferase: lipB.
(4) [Glycine cleavage system H]-N6-octanoyl-L-lysine <=> Dihydrolipoylprotein. [Glycine cleavage system H]-N6-octanoyl-L-lysine + [Fe-S] cluster scaffold protein carrying a [4Fe-4S]2+ cluster + 2 S-Adenosyl-L-methionine + 2 Reduced [2Fe-2S] ferredoxin + 8 H+ <=> Dihydrolipoylprotein + [Fe-S] cluster scaffold protein + 2 Hydrogen sulfide + 4 Fe2+ + 2 L-Methionine + 2 5'-Deoxyadenosine + 2 Oxidized [2Fe-2S] ferredoxin (R12424, EC 2.8.1.8). Catalysed by lipoyl synthase: lipA.

Reaction sequence 42
(1) L-Ornithine <=> L-Glutamate 5-semialdehyde. L-Ornithine + 2-Oxoglutarate <=> L-Glutamate 5-semialdehyde + L-Glutamate (R00667, EC 2.6.1.13). Catalysed by ornithine--oxo-acid transaminase: GCM10017557_11350, GCM10017557_71890.
(2) L-Glutamate 5-semialdehyde <=> (S)-1-Pyrroline-5-carboxylate. L-Glutamate 5-semialdehyde <=> (S)-1-Pyrroline-5-carboxylate + H2O (R03314). Non-enzymatic.
(3) (S)-1-Pyrroline-5-carboxylate <=> L-Proline. L-Proline + NAD+ <=> (S)-1-Pyrroline-5-carboxylate + NADH + H+ (R01248, EC 1.5.1.2). Catalysed by pyrroline-5-carboxylate reductase: proC (GCM10017557_47080). Alternatively: L-Proline + NADP+ <=> (S)-1-Pyrroline-5-carboxylate + NADPH + H+ (R01251, EC 1.5.1.2). Catalysed by pyrroline-5-carboxylate reductase: proC.
(4) L-Proline <=> (S)-1-Pyrroline-5-carboxylate. L-Proline + Quinone <=> (S)-1-Pyrroline-5-carboxylate + Hydroquinone (R01253, EC 1.5.5.2). Catalysed by proline dehydrogenase: GCM10017557_23540.

Reaction sequence 43
(1) 3-Phospho-D-glycerate <=> 3-Phosphonooxypyruvate. 3-Phospho-D-glycerate + NAD+ <=> 3-Phosphonooxypyruvate + NADH + H+ (R01513, EC 1.1.1.95). Catalysed by D-3-phosphoglycerate dehydrogenase / 2-oxoglutarate reductase: GCM10017557_23630, GCM10017557_71630.
(2) 3-Phosphonooxypyruvate <=> O-Phospho-L-serine. O-Phospho-L-serine + 2-Oxoglutarate <=> 3-Phosphonooxypyruvate + L-Glutamate (R04173, EC 2.6.1.52). Catalysed by phosphoserine aminotransferase: serC (GCM10017557_36890).
(3) O-Phospho-L-serine <=> L-Serine. O-Phospho-L-serine + H2O <=> L-Serine + Orthophosphate (R00582, EC 3.1.3.3). Catalysed by phosphoserine phosphatase: GCM10017557_41510, GCM10017557_64550.

Reaction sequence 44
(1) Dimethylallyl diphosphate + Isopentenyl diphosphate <=> Geranyl diphosphate. Dimethylallyl diphosphate + Isopentenyl diphosphate <=> Diphosphate + Geranyl diphosphate (R01658, EC 2.5.1.1). Catalysed by geranylgeranyl diphosphate synthase, type I: GCM10017557_11410, GCM10017557_15370, GCM10017557_16040, GCM10017557_16760, GCM10017557_26400.
(2) Geranyl diphosphate + Isopentenyl diphosphate <=> trans,trans-Farnesyl diphosphate. Geranyl diphosphate + Isopentenyl diphosphate <=> Diphosphate + trans,trans-Farnesyl diphosphate (R02003, EC 2.5.1.10). Catalysed by geranylgeranyl diphosphate synthase, type I: GCM10017557_11410, GCM10017557_15370, GCM10017557_16040, GCM10017557_16760, GCM10017557_26400.
(3) trans,trans-Farnesyl diphosphate + Isopentenyl diphosphate <=> Geranylgeranyl diphosphate. trans,trans-Farnesyl diphosphate + Isopentenyl diphosphate <=> Diphosphate + Geranylgeranyl diphosphate (R02061, EC 2.5.1.29). Catalysed by geranylgeranyl diphosphate synthase, type I: GCM10017557_11410, GCM10017557_15370, GCM10017557_16040, GCM10017557_16760, GCM10017557_26400.

Reaction sequence 45
(1) L-Arginine <=> L-Ornithine. L-Arginine + H2O <=> L-Ornithine + Urea (R00551, EC 3.5.3.1). Catalysed by arginase: argI2 (GCM10017557_14030). Alternatively: Reaction R13308 (GCM10017557_71900), as in step 6 of reaction sequence 23.
(2) L-Ornithine <=> Putrescine. L-Ornithine <=> Putrescine + CO2 (R00670, EC 4.1.1.17). Catalysed by ornithine decarboxylase: GCM10017557_00690.

Reaction sequence 46
(1) L-Glutamate <=> L-Glutamyl 5-phosphate. ATP + L-Glutamate <=> ADP + L-Glutamyl 5-phosphate (R00239, EC 2.7.2.11). Catalysed by glutamate 5-kinase: proB (GCM10017557_55460).
(2) L-Glutamyl 5-phosphate <=> L-Glutamate 5-semialdehyde. L-Glutamate 5-semialdehyde + Orthophosphate + NADP+ <=> L-Glutamyl 5-phosphate + NADPH + H+ (R03313, EC 1.2.1.41). Catalysed by glutamate-5-semialdehyde dehydrogenase: proA (GCM10017557_55480).
(3) L-Glutamate 5-semialdehyde <=> (S)-1-Pyrroline-5-carboxylate. L-Glutamate 5-semialdehyde <=> (S)-1-Pyrroline-5-carboxylate + H2O (R03314). Non-enzymatic.
(4) (S)-1-Pyrroline-5-carboxylate <=> L-Proline. Reaction R01251 (proC), as in step 3 of reaction sequence 42.

Reaction sequence 47
(1) Propanoyl-CoA <=> (S)-Methylmalonyl-CoA. ATP + Propanoyl-CoA + HCO3- <=> ADP + Orthophosphate + (S)-Methylmalonyl-CoA (R01859, EC 6.4.1.3). Catalysed by acetyl-CoA/propionyl-CoA/long-chain acyl-CoA carboxylase, biotin carboxylase, biotin carboxyl carrier protein: GCM10017557_29670; propionyl-CoA/long-chain acyl-CoA carboxylase carboxyl transferase subunit: GCM10017557_29610; acyl-CoA carboxylase epsilon subunit: GCM10017557_29620.
(2) (S)-Methylmalonyl-CoA <=> (R)-Methylmalonyl-CoA. (R)-Methylmalonyl-CoA <=> (S)-Methylmalonyl-CoA (R02765, EC 5.1.99.1). Catalysed by methylmalonyl-CoA/ethylmalonyl-CoA epimerase: GCM10017557_25220.
(3) (R)-Methylmalonyl-CoA <=> Succinyl-CoA (R00833, EC 5.4.99.2). Catalysed by methylmalonyl-CoA mutase: GCM10017557_05050, GCM10017557_05060.

Reaction sequence 48
(1) Pyruvate + Thiamin diphosphate => 2-(alpha-Hydroxyethyl)thiamine diphosphate. Pyruvate + Thiamin diphosphate <=> 2-(alpha-Hydroxyethyl)thiamine diphosphate + CO2 (R00014, EC 1.2.4.1, 2.2.1.6). Catalysed by pyruvate dehydrogenase E1 component: GCM10017557_57710, GCM10017557_60190; acetolactate synthase I/II/III large subunit: GCM10017557_23660, GCM10017557_53130, ilvB; acetolactate synthase I/III small subunit: ilvH.
(2) 2-(alpha-Hydroxyethyl)thiamine diphosphate + Enzyme N6-(lipoyl)lysine <=> [Dihydrolipoyllysine-residue acetyltransferase] S-acetyldihydrolipoyllysine + Thiamin diphosphate (R03270, EC 1.2.4.1). Catalysed by pyruvate dehydrogenase E1 component: GCM10017557_57710, GCM10017557_60190.
(3) [Dihydrolipoyllysine-residue acetyltransferase] S-acetyldihydrolipoyllysine => Acetyl-CoA + Enzyme N6-(dihydrolipoyl)lysine. Acetyl-CoA + Enzyme N6-(dihydrolipoyl)lysine <=> CoA + [Dihydrolipoyllysine-residue acetyltransferase] S-acetyldihydrolipoyllysine (R02569, EC 2.3.1.12). Catalysed by pyruvate dehydrogenase E2 component (dihydrolipoyllysine-residue acetyltransferase): GCM10017557_60210.
* Alternative to steps 1-3: Pyruvate <=> Acetyl-CoA. Pyruvate + CoA + NAD+ <=> Acetyl-CoA + CO2 + NADH + H+ (R00209, EC 1.2.1.104). Catalysed by pyruvate dehydrogenase E1 component: GCM10017557_57710, GCM10017557_60190; dihydrolipoyl dehydrogenase: GCM10017557_60220; pyruvate dehydrogenase E2 component (dihydrolipoyllysine-residue acetyltransferase): GCM10017557_60210. Alternatively: 2 Reduced ferredoxin + Acetyl-CoA + CO2 + 2 H+ <=> 2 Oxidized ferredoxin + Pyruvate + CoA (R01196, EC 1.2.7.11). Catalysed by 2-oxoglutarate/2-oxoacid ferredoxin oxidoreductase subunit alpha: GCM10017557_48700; 2-oxoglutarate/2-oxoacid ferredoxin oxidoreductase subunit beta: GCM10017557_48690.
(4) Enzyme N6-(dihydrolipoyl)lysine <=> Enzyme N6-(lipoyl)lysine. Reaction R07618 (GCM10017557_60220), as in step 6 of reaction sequence 2.

Reaction sequence 49
(1) Phosphatidate <=> CDP-diacylglycerol. CTP + Phosphatidate <=> Diphosphate + CDP-diacylglycerol (R01799, EC 2.7.7.41). Catalysed by phosphatidate cytidylyltransferase: GCM10017557_22480.
(2) CDP-diacylglycerol <=> Phosphatidylserine. CDP-diacylglycerol + L-Serine <=> CMP + Phosphatidylserine (R01800, EC 2.7.8.8). Catalysed by CDP-diacylglycerol---serine O-phosphatidyltransferase: GCM10017557_14340.
(3) Phosphatidylserine <=> Phosphatidylethanolamine. Phosphatidylserine <=> Phosphatidylethanolamine + CO2 (R02055, EC 4.1.1.65). Catalysed by phosphatidylserine decarboxylase: psd (GCM10017557_14330).

Reaction sequence 50
(1) Malonyl-CoA <=> 6-Methylsalicylate. Acetyl-CoA + 3 Malonyl-CoA + NADPH + H+ <=> 6-Methylsalicylate + 4 CoA + 3 CO2 + NADP+ + H2O (R07253, EC 2.3.1.165). Catalysed by 6-methylsalicylic acid synthase: ppsA (GCM10017557_73720).
(2) 6-Methylsalicylate <=> 6-Methylsalicylyl-CoA. ATP + 6-Methylsalicylate + CoA <=> AMP + Diphosphate + 6-Methylsalicylyl-CoA (R11370, EC 6.2.1.-). Catalysed by CoA ligase: dhbE (GCM10017557_73710).
(3) 6-Methylsalicylyl-CoA <=> 3,6-Dimethylsalicylyl-CoA. S-Adenosyl-L-methionine + 6-Methylsalicylyl-CoA <=> S-Adenosyl-L-homocysteine + 3,6-Dimethylsalicylyl-CoA (R11371, EC 2.1.1.-). Catalysed by methyltransferase: GCM10017557_73740.

Reaction sequence 51
(1) D-Fructose 6-phosphate <=> D-Mannose 6-phosphate. D-Mannose 6-phosphate <=> D-Fructose 6-phosphate (R00772, EC 5.3.1.8). Catalysed by mannose-6-phosphate isomerase: GCM10017557_50300.
(2) D-Mannose 6-phosphate <=> D-Mannose 1-phosphate (R01818, EC 5.4.2.8). Catalysed by phosphomannomutase: GCM10017557_29730, manB (GCM10017557_50270); mannose-1-phosphate guanylyltransferase / phosphomannomutase: GCM10017557_69440.
(3) D-Mannose 1-phosphate <=> GDP-mannose. GTP + D-Mannose 1-phosphate <=> Diphosphate + GDP-mannose (R00885, EC 2.7.7.13). Catalysed by mannose-1-phosphate guanylyltransferase: GCM10017557_50150; mannose-1-phosphate guanylyltransferase / phosphomannomutase: GCM10017557_69440.

Reaction sequence 52
(1) L-Serine + L-Homocysteine <=> L-Cystathionine. L-Serine + L-Homocysteine <=> L-Cystathionine + H2O (R01290, EC 4.2.1.22). Catalysed by cystathionine beta-synthase: GCM10017557_31990.
(2) L-Cystathionine <=> L-Cysteine. L-Cystathionine + H2O <=> L-Cysteine + Ammonia + 2-Oxobutanoate (R01001, EC 4.4.1.1). Catalysed by cystathionine gamma-lyase: cysA (GCM10017557_41470).

Reaction sequence 53
(1) Acetyl-CoA <=> Acetyl phosphate. Acetyl-CoA + Orthophosphate <=> CoA + Acetyl phosphate (R00230, EC 2.3.1.8). Catalysed by phosphate acetyltransferase: pta (GCM10017557_24900).
(2) Acetyl phosphate <=> Acetate. ATP + Acetate <=> ADP + Acetyl phosphate (R00315, EC 2.7.2.1). Catalysed by acetate kinase: ackA (GCM10017557_24910), ackA (GCM10017557_28260).

Reaction sequence 54 (genes listed for only part of it)
(1) Uroporphyrinogen III <=> Precorrin 2. Reaction R03194 (GCM10017557_67710, GCM10017557_47240), as in step 6 of reaction sequence 17.
(2) Precorrin 2 <=> Sirohydrochlorin. Reaction R03947 (GCM10017557_67710), as in step 7 of reaction sequence 17.
(3) Sirohydrochlorin <=> Cobalt-sirohydrochlorin. Sirohydrochlorin + Cobalt ion <=> Cobalt-sirohydrochlorin + 2 H+ (R05807, EC 4.99.1.3). Catalysed by sirohydrochlorin cobaltochelatase: GCM10017557_64040.
(4) Cobalt-sirohydrochlorin <=> Cobalt-factor III. Cobalt-sirohydrochlorin + S-Adenosyl-L-methionine <=> Cobalt-factor III + S-Adenosyl-L-homocysteine (R05808, EC 2.1.1.151). Catalysed by precorrin-2 C20-methyltransferase / precorrin-3B C17-methyltransferase: GCM10017557_05140.
(5) Cobalt-factor III <=> Cobalt-precorrin 4. Reaction R11580. No gene is listed for this step.
(6) Cobalt-precorrin 4 <=> Cobalt-precorrin 5A. Cobalt-precorrin 4 + S-Adenosyl-L-methionine <=> Cobalt-precorrin 5A + S-Adenosyl-L-homocysteine (R05810, EC 2.1.1.271). Catalysed by precorrin-4/cobalt-precorrin-4 C11-methyltransferase: cobM (GCM10017557_05200).
(7) Cobalt-precorrin 5A <=> Cobalt-precorrin 5B. Cobalt-precorrin 5A + H2O <=> Cobalt-precorrin 5B + Acetaldehyde (R07772, EC 3.7.1.12). Catalysed by cobalt-precorrin 5A hydrolase: GCM10017557_64050.
(8) Cobalt-precorrin 5B <=> Cobalt-precorrin 6. Cobalt-precorrin 5B + S-Adenosyl-L-methionine <=> Cobalt-precorrin 6 + S-Adenosyl-L-homocysteine (R07773, EC 2.1.1.195). Catalysed by cobalt-precorrin-5B (C1)-methyltransferase: cbiD (GCM10017557_05190).
(9) Cobalt-precorrin 6 <=> Cobalt-dihydro-precorrin 6. Cobalt-precorrin 6 + NADH + H+ <=> Cobalt-dihydro-precorrin 6 + NAD+ (R05812, EC 1.3.1.106). Catalysed by precorrin-6A/cobalt-precorrin-6A reductase: GCM10017557_05180.
(10) Cobalt-dihydro-precorrin 6 <=> Cobalt-precorrin 7. Cobalt-dihydro-precorrin 6 + S-Adenosyl-L-methionine <=> Cobalt-precorrin 7 + S-Adenosyl-L-homocysteine + CO2 (R07774, EC 2.1.1.196). Catalysed by precorrin-6B C5,15-methyltransferase / cobalt-precorrin-6B C5,C15-methyltransferase: cobL (GCM10017557_05210), GCM10017557_67690.
(11) Cobalt-precorrin 7 <=> Cobalt-precorrin 8. Cobalt-precorrin 7 + S-Adenosyl-L-methionine <=> Cobalt-precorrin 8 + S-Adenosyl-L-homocysteine (R07775, EC 2.1.1.289). Catalysed by precorrin-6B C5,15-methyltransferase / cobalt-precorrin-6B C5,C15-methyltransferase: cobL, GCM10017557_67690.
(12) Cobalt-precorrin 8 <=> Cobyrinate (R05814, EC 5.4.99.60). Catalysed by precorrin-8X/cobalt-precorrin-8 methylmutase: cobH (GCM10017557_05130).
(13) Cobyrinate <=> Cob(II)yrinate a,c diamide. Cobyrinate + 2 L-Glutamine + 2 ATP + 2 H2O <=> Cob(II)yrinate a,c diamide + 2 L-Glutamate + 2 ADP + 2 Orthophosphate (R05815, EC 6.3.5.11). Catalysed by cobyrinic acid a,c-diamide synthase: cobB (GCM10017557_64070).

Reaction sequence 55 (genes listed for only part of it)
(1) Acetyl-CoA <=> Pyruvate. Reaction R01196 (GCM10017557_48700, GCM10017557_48690), as in the alternative to steps 1-3 of reaction sequence 48.
(2) Pyruvate <=> Phosphoenolpyruvate. ATP + Pyruvate + Orthophosphate <=> AMP + Phosphoenolpyruvate + Diphosphate (R00206, EC 2.7.9.1). Catalysed by pyruvate, orthophosphate dikinase: GCM10017557_56500.
(3) Phosphoenolpyruvate <=> Oxaloacetate. Orthophosphate + Oxaloacetate <=> H2O + Phosphoenolpyruvate + CO2 (R00345, EC 4.1.1.31). Catalysed by phosphoenolpyruvate carboxylase: ppc (GCM10017557_32500).
(4) Oxaloacetate <=> (S)-Malate. Reaction R00342 (mdh), as in step 10 of reaction sequence 2.
(5) (S)-Malate <=> Fumarate. Reaction R01082 (GCM10017557_28530, fumC), as in step 9 of reaction sequence 2.
(6) Fumarate <=> Succinate. Reaction R02164 (sdhA, GCM10017557_30320, GCM10017557_08790, GCM10017557_28040, GCM10017557_30330, GCM10017557_08810, GCM10017557_30300, GCM10017557_30310), as in step 8 of reaction sequence 2.
(7) Succinate <=> Succinyl-CoA. Reaction R00405 (GCM10017557_13190, GCM10017557_30980, sucC2, sucC1), as in step 7 of reaction sequence 2.
(8) Succinyl-CoA <=> 2-Oxoglutarate. Reaction R01197 (GCM10017557_48700, GCM10017557_48690), as in the alternative to steps 4-5 of reaction sequence 2.
(9) 2-Oxoglutarate <=> Isocitrate. Reaction R00267 (GCM10017557_75430), as in step 3 of reaction sequence 2.
(10) Isocitrate <=> cis-Aconitate. Reaction R01900 (GCM10017557_18490), as in step 2 of reaction sequence 2.
(11) cis-Aconitate <=> Citrate. Reaction R01325 (GCM10017557_18490), as in step 2 of reaction sequence 2.
(12) Citrate <=> (3S)-Citryl-CoA. Reaction R01322. No gene is listed for this step.
(13) (3S)-Citryl-CoA <=> Oxaloacetate + Acetyl-CoA. Reaction R00354. No gene is listed for this step.

Reaction sequence 56
(1) GTP <=> Formamidopyrimidine nucleoside triphosphate. GTP + H2O <=> Formamidopyrimidine nucleoside triphosphate (R00428, EC 3.5.4.16). Catalysed by GTP cyclohydrolase IA: folE (GCM10017557_46520).
(2) Formamidopyrimidine nucleoside triphosphate <=> 2,5-Diaminopyrimidine nucleoside triphosphate. Formamidopyrimidine nucleoside triphosphate + H2O <=> 2,5-Diaminopyrimidine nucleoside triphosphate + Formate (R05046, EC 3.5.4.16). Catalysed by GTP cyclohydrolase IA: folE.
(3) 2,5-Diaminopyrimidine nucleoside triphosphate <=> 2,5-Diamino-6-(5'-triphosphoryl-3',4'-trihydroxy-2'-oxopentyl)-amino-4-oxopyrimidine (R05048, EC 3.5.4.16). Catalysed by GTP cyclohydrolase IA: folE.

This pathway is Metabolic pathways - Streptomyces aurantiacus.
KEGG pathway sgm01100
